KBase model GCF_000784965.1: Galactose metabolism
Organism: Pantoea sp. PSNIH2
5 reactions and 8 genes.
The model file names no subsystems; reactions are grouped by the subsystem or pathway that their identifiers have in BiGG, VMH, KEGG or MetaCyc, so a group may be only a fragment of its pathway.

reaction | equation | compartment | EC | gene rule | PMID
rxn02314_c0: ATP:D-tagatose-6-phosphate 1-phosphotransferase | ATP + D-Tagatose 6-phosphate ⇌ ADP + H+ + D-Tagatose 1,6-biphosphate | cytosol | 2.7.1.11, 2.7.1.144, 2.7.1.56 | PSNIH2_RS04665 or PSNIH2_RS16935 | -
rxn00214_c0: UDPglucose 4-epimerase | UDP-glucose ⇌ UDP-galactose | cytosol | 5.1.3.2 | PSNIH2_RS05130 and PSNIH2_RS06330 and PSNIH2_RS05160 | -
rxn00355_c0: UTP:alpha-D-galactose-1-phosphate uridylyltransferase | UTP + D-Galactose 1-phosphate ⇌ PPi + UDP-galactose | cytosol | 2.7.7.10 | PSNIH2_RS11850 | -
rxn01737_c0: Raffinose fructohydrolase | H2O + Melitose → D-Fructose + Melibiose | cytosol | 3.2.1.26 | PSNIH2_RS00045 | -
rxn00808_c0: ATP:D-galactose 1-phosphotransferase | ATP + Galactose ⇌ ADP + H+ + D-Galactose 1-phosphate | cytosol | 2.7.1.6 | PSNIH2_RS11855 | -